Drug metabolism - cytochrome P450 in Limosilactobacillus reuteri
Subsystem of Lreu_ra_ke (Lactobacillus_reuteri_MM41A_GEM), a genome-scale metabolic model of Limosilactobacillus reuteri. It holds 3 reactions and 3 genes.

1. alcophosphamide:NAD+ oxidoreductase (R08281)
   NADH + H+ + Aldophosphamide → NAD+ + Alcophosphamide  (unknownCompartment1)
   Genes: MBLCLPDI_01648 or MBLCLPDI_01693 or MBLCLPDI_01826
   Note: Included by getKEGGModelFromOrganism (using HMMs)

2. 2-phenyl-1,3-propanediol monocarbamate:NAD+ oxidoreductase (R08306)
   NAD+ + 2-Phenyl-1,3-propanediol monocarbamate → NADH + H+ + 3-Carbamoyl-2-phenylpropionaldehyde  (unknownCompartment1)
   Genes: MBLCLPDI_01648 or MBLCLPDI_01693 or MBLCLPDI_01826
   Note: Included by getKEGGModelFromOrganism (using HMMs)

3. 4-hydroxy-5-phenyltetrahydro-1,3-oxazin-2-one:NAD+ oxidoreductase (R08310)
   NAD+ + 4-Hydroxy-5-phenyltetrahydro-1,3-oxazin-2-one → NADH + H+ + 5-Phenyl-1,3-oxazinane-2,4-dione  (unknownCompartment1)
   Genes: MBLCLPDI_01648 or MBLCLPDI_01693 or MBLCLPDI_01826
   Note: Included by getKEGGModelFromOrganism (using HMMs)